blankName (saracardoso/Metabolic_Models): Glycerophospholipid metabolism
Organism: Homo sapiens
94 reactions and 109 genes.

1. MAR00448, EC 2.7.1.30
   ATP + glycerol -> ADP + H+ + sn-glycerol-3-phosphate  (mitochondria)
   Genes: GK5 or GK2 or GK or GK3
   Evidence: PMID 6316940
   KEGG R00847; MetaNetX MNXR100348

2. MAR00579, EC 2.3.1.15
   sn-glycerol-3-phosphate + acyl-CoA pool -> CoA + 1-acylglycerol-3P pool  (mitochondria)
   Genes: GPAM or GPAT3 or GPAT4 or GPAT2
   Evidence: PMID 12573444, 17170135, 17389595
   KEGG R00851

3. MAR00580, EC 2.3.1.51
   1-acylglycerol-3P pool + acyl-CoA pool -> CoA + phosphatidate-CL pool  (mitochondria)
   Genes: ABHD5 or AGPAT4 or MBOAT2 or AGPAT5 or AGPAT3 or AGPAT2 or MBOAT1 or LCLAT1 or AGPAT1
   Evidence: PMID 16620771
   KEGG R02241

4. MAR00581, EC 2.7.7.41
   CTP + H+ + phosphatidate-CL pool -> CDP-diacylglycerol-CL pool + PPi  (mitochondria)
   Genes: CDS2 or CDS1
   Evidence: PMID 1330695, 9115637

5. MAR00582, EC 2.7.8.5
   CDP-diacylglycerol-CL pool + sn-glycerol-3-phosphate -> CMP + H+ + PGP-CL pool  (mitochondria)
   Genes: PGS1
   Evidence: PMID 10799718, 12531542, 566612

6. MAR00584, EC 3.1.3.27
   H2O + PGP-CL pool -> PG-CL pool + Pi  (mitochondria)
   Evidence: PMID 10799718, 12531542, 566612 Closed in the default model.

7. MAR00586, EC 2.7.8.-
   CDP-diacylglycerol-CL pool + PG-CL pool -> CL pool + CMP + H+  (mitochondria)
   Genes: CRLS1
   Evidence: PMID 10799718, 12531542, 1550861, 566612, 7833797
   KEGG R02030; MetaNetX MNXR96794

8. MAR00481, EC 1.1.1.8
   DHAP + H+ + NADH -> NAD+ + sn-glycerol-3-phosphate  (peroxisome)
   Genes: GPD1L or GPD1
   Evidence: PMID 17045662, 7772607
   KEGG R00842; MetaNetX MNXR99876 Closed in the default model.

9. MAR00589, EC 2.3.1.51
   1-acylglycerol-3P pool + acyl-CoA pool -> CoA + phosphatidate-LD-PC pool  (cytosol)
   Genes: ABHD5 or AGPAT4 or MBOAT2 or AGPAT5 or AGPAT3 or AGPAT2 or MBOAT1 or LCLAT1 or AGPAT1
   Evidence: PMID 16620771
   KEGG R02241 Closed in the default model.

10. MAR00597, EC 3.1.3.4
   H2O + phosphatidate-LD-PC pool -> 1,2-diacylglycerol-LD-PC pool + Pi  (cytosol)
   Genes: PLPP1 or LPIN2 or PLPPR2 or PLPPR4 or PLPPR3 or LPIN3 or LPIN1 or PLPP2 or PLPP5 or PLPP3 or PLPP4
   Evidence: PMID 8403799, 9370313
   KEGG R02239

11. MAR00625, EC 2.7.8.2
   1,2-diacylglycerol-LD-PC pool + CDP-choline -> CMP + H+ + PC-LD pool  (cytosol)
   Genes: CHPT1 or CEPT1
   Evidence: PMID 3029085, 6295501
   MetaNetX MNXR96592

12. MAR00623, EC 2.7.8.29
   PC-LD pool + serine -> choline + PS-LD pool  (cytosol)
   Genes: PTDSS1
   Evidence: PMID 10718344, 10600531
   KEGG R07377

13. MAR00636, EC 2.7.1.32
   ATP + choline -> ADP + H+ + phosphocholine  (cytosol)
   Genes: CHKB or CHKA
   Evidence: PMID 11964179, 1618328, 199433, 9370318
   Rhea 12838, 12837; KEGG R01021; MetaNetX MNXR96702

14. MAR00638, EC 2.7.7.15
   CTP + H+ + phosphocholine -> CDP-choline + PPi  (cytosol)
   Genes: PCYT1B or PCYT1A
   Evidence: PMID 10480912, 2557076, 8385107, 9593753
   Rhea 18998, 18997; KEGG R01890; MetaNetX MNXR96686

15. MAR00468, EC 2.7.8.2
   1,2-diacylglycerol-bile-PC pool + CDP-choline -> bile-PC pool + CMP + H+  (cytosol)
   Genes: CHPT1 or CEPT1
   Evidence: PMID 3029085, 6295501
   MetaNetX MNXR96592

16. MAR08424, EC 3.1.3.75
   H2O + phosphocholine -> choline + Pi  (cytosol)
   Genes: PHOSPHO1
   Rhea 10493, 10492; KEGG R06871; MetaNetX MNXR96686 Closed in the default model.

17. MAR00640, EC 2.3.1.6
   acetyl-CoA + choline -> acetylcholine + CoA  (cytosol)
   Genes: CHAT
   Rhea 18822, 18821; KEGG R01023; MetaNetX MNXR96666 Closed in the default model.

18. MAR00641, EC 3.1.1.7, 3.1.1.8
   acetylcholine + H2O -> acetate + choline + H+  (cytosol)
   Genes: ACHE or BCHE
   Rhea 17562, 17561; KEGG R01026 Closed in the default model.

19. MAR00627, EC 4.1.1.65
   H+ + PS-LD pool -> CO2 + PE-LD pool  (cytosol)
   Genes: PISD
   KEGG R02055

20. MAR00622, EC 2.7.8.29
   PE-LD pool + serine -> ethanolamine + PS-LD pool  (cytosol)
   Genes: PTDSS2
   Evidence: PMID 15052332
   KEGG R07376; MetaNetX MNXR103291 Closed in the default model.

21. MAR00647, EC 4.3.1.7
   ethanolamine -> acetaldehyde + H+ + NH3  (cytosol)
   KEGG R00749; MetaNetX MNXR97968 Closed in the default model.

22. MAR00648, EC 2.7.1.82
   ATP + ethanolamine -> ADP + ethanolamine-phosphate + H+  (cytosol)
   Genes: CHKB or CHKA or ETNK1 or ETNK2
   Evidence: PMID 216713, 9370318
   KEGG R01468; MetaNetX MNXR97969

23. MAR00649, EC 3.1.3.75
   ethanolamine-phosphate + H2O -> ethanolamine + Pi  (cytosol)
   Genes: PHOSPHO1
   Evidence: PMID 14983068
   KEGG R06870; MetaNetX MNXR97976 Closed in the default model.

24. MAR00651, EC 2.7.7.14
   CTP + ethanolamine-phosphate + H+ -> CDP-ethanolamine + PPi  (cytosol)
   Genes: PCYT2
   Evidence: PMID 8385107
   Rhea 24593, 24592; KEGG R02038; MetaNetX MNXR102498

25. MAR00614, EC 2.7.8.1
   1,2-diacylglycerol-LD-PE pool + CDP-ethanolamine -> CMP + H+ + PE-LD pool  (cytosol)
   Genes: CEPT1 or SELENOI
   Evidence: PMID 17132865
   KEGG R02057; MetaNetX MNXR96611

26. MAR00642, EC 3.1.4.4
   H2O + PE-LD pool -> ethanolamine + H+ + phosphatidate-LD-PE pool  (cytosol)
   Genes: PLD1 or PLD3 or PLD2 or PLD4
   Evidence: PMID 1869526
   KEGG R02051 Closed in the default model.

27. MAR00598, EC 3.1.3.4
   H2O + phosphatidate-LD-PE pool -> 1,2-diacylglycerol-LD-PE pool + Pi  (cytosol)
   Genes: PLPP1 or LPIN2 or PLPPR2 or PLPPR4 or PLPPR3 or LPIN3 or LPIN1 or PLPP2 or PLPP5 or PLPP3 or PLPP4
   Evidence: PMID 8403799, 9370313
   KEGG R02239

28. MAR00643, EC 3.1.1.4
   H2O + PE-LD pool -> 1-acyl-PE pool + H+ + fatty acid pool  (cytosol)
   Genes: PLA2G10 or PLA2G3 or PLA2G4C or PLA2G4A or PLA2G2D or PLA2G12A or PLA2G5 or PLA2G12B or PLA2G2F or PLA2G4D or PLB1 or PLA2G4F or JMJD7-PLA2G4B or PLA2G1B or PLAAT3 or PLA2G6 or PLA2G2C or PLA2G4E or PLA2G2A or PLA2G2E or PLA2G4B
   KEGG R02053

29. MAR00644, EC 2.3.1.23
   1-acyl-PE pool + acyl-CoA pool -> CoA + PE-LD pool  (cytosol)
   Genes: LPCAT2 or LPCAT3 or LPCAT1 or LPCAT4
   KEGG R04480; MetaNetX MNXR108914 Closed in the default model.

30. MAR00653, EC 2.1.1.17
   PE-LD pool + SAM -> H+ + PE-NME-LD pool + SAH  (cytosol)
   Genes: PEMT
   KEGG R02056; MetaNetX MNXR107293 Closed in the default model.

31. MAR00654, EC 2.1.1.17
   PE-NME-LD pool + SAM -> H+ + PPE-NME2-LD pool + SAH  (cytosol)
   Genes: PEMT
   Evidence: PMID 12431977
   KEGG R03424; MetaNetX MNXR103445 Closed in the default model.

32. MAR00657, EC 2.1.1.17
   PPE-NME2-LD pool + SAM -> H+ + PC-LD pool + SAH  (cytosol)
   Genes: PEMT
   Evidence: PMID 12431977
   KEGG R01320; MetaNetX MNXR103938 Closed in the default model.

33. MAR00629, EC 3.1.4.4
   H2O + PC-LD pool -> choline + H+ + phosphatidate-LD-PC pool  (cytosol)
   Genes: PLD1 or PLD3 or PLD2 or PLD4 or PLD6
   Evidence: PMID 10425394, 10818442, 1869526
   KEGG R01310 Closed in the default model.

34. MAR00630, EC 3.1.1.4
   H2O + PC-LD pool -> 2-lysolecithin pool + H+ + fatty acid pool  (cytosol)
   Genes: PLA2G10 or PLA2G3 or PLA2G4C or PLA2G4A or PLA2G2D or PLA2G12A or PLA2G5 or PLA2G12B or PLA2G2F or PLA2G4D or PLB1 or PLA2G4F or JMJD7-PLA2G4B or PLA2G1B or PLAAT3 or PLA2G6 or PLA2G2C or PLA2G4E or PLA2G2A or PLA2G2E or PLA2G4B
   Evidence: PMID 11275266, 14744027, 7356635
   KEGG R01315 Closed in the default model.

35. MAR00632, EC 2.3.1.23
   2-lysolecithin pool + acyl-CoA pool -> CoA + PC-LD pool  (cytosol)
   Genes: LPCAT2 or LPCAT3 or LPCAT1 or LPCAT4
   KEGG R01318; MetaNetX MNXR106921

36. MAR00634, EC 2.3.1.43
   cholesterol + PC-LD pool -> 2-lysolecithin pool + cholesterol-ester pool  (cytosol)
   Genes: LCAT
   Evidence: PMID 4335615, 4340992, 9829992
   KEGG R02114; MetaNetX MNXR107314, MNXR124321 Closed in the default model.

37. MAR00633, EC 3.1.1.5
   2-lysolecithin pool + H2O -> H+ + sn-glycerol-3-PC + fatty acid pool  (cytosol)
   Genes: LYPLA2 or PNPLA6 or PLA2G15 or LGALS13 or CLC or PLA2G4A or LYPLA1 or PNPLA7 or PNPLA8 or PLB1 or ASPG or CLCF1
   KEGG R02746 Closed in the default model.

38. MAR00635, EC 3.1.4.2
   H2O + sn-glycerol-3-PC -> choline + H+ + sn-glycerol-3-phosphate  (cytosol)
   Genes: GPCPD1
   KEGG R01030

39. MAR00483, EC 1.1.5.3
   sn-glycerol-3-phosphate [cytosol] + ubiquinone [mitochondria] -> DHAP [cytosol] + ubiquinol [mitochondria]
   Genes: GPD2
   Evidence: PMID 11955283, 2115809, 2923620, 3338458, 340460, 8401296, 8549872, 8579375, 9171333, 9244403, 9559543
   KEGG R00849; MetaNetX MNXR106713

40. MAR00478, EC 1.1.1.94
   DHAP + H+ + NADPH -> NADP+ + sn-glycerol-3-phosphate  (cytosol)
   Genes: GPD1
   Evidence: PMID 16460752
   Rhea 11094, 11092; KEGG R00844; MetaNetX MNXR99876 Closed in the default model.

41. MAR00482, EC 1.1.5.3
   FAD + sn-glycerol-3-phosphate -> DHAP + FADH2  (cytosol)
   Genes: GPD2
   KEGG R00848; MetaNetX MNXR99875

42. MAR00479, EC 1.1.1.8
   DHAP + H+ + NADH -> NAD+ + sn-glycerol-3-phosphate  (cytosol)
   Genes: GPD1L or GPD1
   Evidence: PMID 17045662, 7772607
   KEGG R00842; MetaNetX MNXR99876 Closed in the default model.

43. Phosphatidyl-CMP: Glycerophosphate Phosphatidyltransferase, EC 2.7.8.11
   sn-glycerol-3-phosphate + CDP-diacylglycerol-CL pool -> CMP + H+ + PGP-CL pool  (cytosol)
   Genes: PGS1
   Evidence: PMID 10799718
   MetaNetX MNXR102578 Closed in the default model.

44. Phosphatidylglycerol Phosphate Phosphatase (Homo Sapiens), EC 3.1.3.27
   H2O + PGP-CL pool -> Pi + PG-CL pool  (cytosol)
   Genes: PTPMT1
   Evidence: PMID 10799718
   MetaNetX MNXR102585

45. Cardiolipin Synthase (Homo Sapiens), EC 2.3.1.21
   PG-CL pool + CDP-diacylglycerol-CL pool -> CL pool + CMP + H+  (cytosol)
   Genes: CRLS1
   Evidence: PMID 10799718
   MetaNetX MNXR96795

46. MAR09805, EC 3.1.4.38
   H2O + sn-glycerol-3-PC -> glycerol + H+ + phosphocholine  (cytosol)
   Genes: ENPP6
   KEGG R02591; MetaNetX MNXR107601 Closed in the default model.

47. MAR00450, EC 2.7.1.30
   ATP + glycerol -> ADP + H+ + sn-glycerol-3-phosphate  (cytosol)
   Genes: GK5 or GK2 or GK or GK3
   Evidence: PMID 15845384, 6316940
   KEGG R00847; MetaNetX MNXR100348

48. Glycerophosphocholine Phosphodiesterase, EC 3.1.4.2
   H2O + sn-glycerol-3-PC -> choline + H+ + Glycerol 2-Phosphate  (cytosol)
   Genes: GPCPD1
   Evidence: PMID 182119, 3829393

49. MAR07597
   alkyl-glycerone-3-phosphate + 2 H+ + NADPH + fatty acid pool -> 2-acyl-1-alkyl-sn-glycero-3-phosphate + H2O + NADP+  (cytosol)
   MetaNetX MNXR95541

50. MAR00645, EC 3.1.1.5
   1-acyl-PE pool + H2O -> H+ + sn-glycerol-3-PE + fatty acid pool  (cytosol)
   Genes: LYPLA2 or PNPLA6 or PLA2G15 or LGALS13 or CLC or PLA2G4A or LYPLA1 or PNPLA7 or PNPLA8 or PLB1 or ASPG or CLCF1
   KEGG R03416

51. MAR00646, EC 3.1.4.2
   H2O + sn-glycerol-3-PE -> ethanolamine + H+ + sn-glycerol-3-phosphate  (cytosol)
   Genes: GPCPD1
   KEGG R01470; MetaNetX MNXR100411

52. MAR00615, EC 2.7.8.1
   1,2-diacylglycerol-LD-PS pool + CDP-ethanolamine -> CMP + H+ + PE-PS-LD pool  (cytosol)
   Genes: CEPT1 or SELENOI
   Evidence: PMID 17132865
   KEGG R02057; MetaNetX MNXR96611 Closed in the default model.

53. MAR00616, EC 4.1.1.65
   CO2 + PE-PS-LD pool -> H+ + PS-LD pool  (cytosol)
   Genes: PISD
   Evidence: PMID 15052332, 6859873, 9211308
   KEGG R02055 Closed in the default model.

54. MAR00660, EC 3.1.4.4
   H2O + PS-LD pool -> H+ + phosphatidate-LD-PS pool + serine  (cytosol)
   Genes: PLD1 or PLD3 or PLD2 or PLD4
   Evidence: PMID 11182251
   MetaNetX MNXR103867 Closed in the default model.

55. MAR00599, EC 3.1.3.4
   H2O + phosphatidate-LD-PS pool -> 1,2-diacylglycerol-LD-PS pool + Pi  (cytosol)
   Genes: PLPP1 or LPIN2 or PLPPR2 or PLPPR4 or PLPPR3 or LPIN3 or LPIN1 or PLPP2 or PLPP5 or PLPP3 or PLPP4
   Evidence: PMID 8403799, 9370313
   KEGG R02239

56. MAR04627, EC 2.1.1.103
   ethanolamine-phosphate + SAM -> H+ + N-methylethanolamine-phosphate + SAH  (cytosol)
   Genes: CYP27A1
   Evidence: PMID 2403362
   KEGG R02037; MetaNetX MNXR105345 Closed in the default model.

57. MAR04838, EC 2.1.1.103
   N-methylethanolamine-phosphate + SAM -> 2 H+ + phosphodimethylethanolamine + SAH  (cytosol)
   Genes: CYP27A1
   Evidence: PMID 2403362
   KEGG R06868; MetaNetX MNXR105385 Closed in the default model.

58. MAR04839, EC 2.1.1.103
   phosphodimethylethanolamine + SAM -> phosphocholine + SAH  (cytosol)
   Genes: CYP27A1
   Evidence: PMID 2403362
   KEGG R06869; MetaNetX MNXR105386 Closed in the default model.

59. MAR00590, EC 2.3.1.51
   1-acylglycerol-3P pool + acyl-CoA pool -> CoA + phosphatidate-LD-PE pool  (cytosol)
   Genes: ABHD5 or AGPAT4 or MBOAT2 or AGPAT5 or AGPAT3 or AGPAT2 or MBOAT1 or LCLAT1 or AGPAT1
   Evidence: PMID 16620771
   KEGG R02241 Closed in the default model.

60. MAR00591, EC 2.3.1.51
   1-acylglycerol-3P pool + acyl-CoA pool -> CoA + phosphatidate-LD-PS pool  (cytosol)
   Genes: ABHD5 or AGPAT4 or MBOAT2 or AGPAT5 or AGPAT3 or AGPAT2 or MBOAT1 or LCLAT1 or AGPAT1
   Evidence: PMID 16620771
   KEGG R02241

61. MAR00592, EC 2.3.1.51
   1-acylglycerol-3P pool + acyl-CoA pool -> CoA + phosphatidate-LD-PI pool  (cytosol)
   Genes: ABHD5 or AGPAT4 or MBOAT2 or AGPAT5 or AGPAT3 or AGPAT2 or MBOAT1 or LCLAT1 or AGPAT1
   Evidence: PMID 16620771
   KEGG R02241 Closed in the default model.

62. MAR00600, EC 3.1.3.4
   H2O + phosphatidate-LD-PI pool -> 1,2-diacylglycerol-LD-PI pool + Pi  (cytosol)
   Genes: PLPP1 or LPIN2 or PLPPR2 or PLPPR4 or PLPPR3 or LPIN3 or LPIN1 or PLPP2 or PLPP5 or PLPP3 or PLPP4
   Evidence: PMID 8403799, 9370313
   KEGG R02239 Closed in the default model.

63. MAR00607, EC 2.7.7.41
   CDP-diacylglycerol-LD-PI pool + PPi <-> CTP + H+ + phosphatidate-LD-PI pool  (cytosol)
   Genes: CDS2 or CDS1
   Evidence: PMID 1330695, 9370329
   KEGG R01799

64. Phosphatidate Cytidylyltransferase, EC 2.7.7.41
   CTP + H+ + phosphatidate-LD-PI pool -> CDP-diacylglycerol-LD-PI pool + PPi  (cytosol)
   Genes: CDS2 or CDS1
   MetaNetX MNXR96563 Closed in the default model.

65. MAR00610, EC 2.7.8.11
   CDP-diacylglycerol-LD-PI pool + inositol -> CMP + H+ + PI pool  (cytosol)
   Genes: CDIPT
   Evidence: PMID 9370331
   KEGG R01802; MetaNetX MNXR96527

66. MAR00593, EC 2.3.1.51
   1-acylglycerol-3P pool + acyl-CoA pool -> CoA + phosphatidate-LD-SM pool  (cytosol)
   Genes: ABHD5 or AGPAT4 or MBOAT2 or AGPAT5 or AGPAT3 or AGPAT2 or MBOAT1 or LCLAT1 or AGPAT1
   Evidence: PMID 16620771
   KEGG R02241

67. MAR00601, EC 3.1.3.4
   H2O + phosphatidate-LD-SM pool -> 1,2-diacylglycerol-LD-SM pool + Pi  (cytosol)
   Genes: PLPP1 or LPIN2 or PLPPR2 or PLPPR4 or PLPPR3 or LPIN3 or LPIN1 or PLPP2 or PLPP5 or PLPP3 or PLPP4
   Evidence: PMID 8403799, 9370313
   KEGG R02239

68. MAR00594, EC 2.3.1.51
   1-acylglycerol-3P-bile-PC pool + acyl-CoA-bile-PC pool -> CoA + phosphatidate-bile-PC pool  (cytosol)
   Genes: ABHD5 or AGPAT4 or MBOAT2 or AGPAT5 or AGPAT3 or AGPAT2 or MBOAT1 or LCLAT1 or AGPAT1
   Evidence: PMID 16620771
   KEGG R02241

69. MAR00602, EC 3.1.3.4
   H2O + phosphatidate-bile-PC pool -> 1,2-diacylglycerol-bile-PC pool + Pi  (cytosol)
   Genes: PLPP1 or LPIN2 or PLPPR2 or PLPPR4 or PLPPR3 or LPIN3 or LPIN1 or PLPP2 or PLPP5 or PLPP3 or PLPP4
   Evidence: PMID 15258914, 17463059
   KEGG R02239

70. MAR00613, EC 2.7.8.11
   CDP-diacylglycerol-LD-PI pool + inositol -> CMP + H+ + PI pool  (endoplasmic reticulum)
   Genes: CDIPT
   Evidence: PMID 9370331
   KEGG R01802

71. MAR07591, EC 1.1.1.2
   NADP+ + 1-acylglycerol-3P pool <-> acylglycerone-phosphate + H+ + NADPH  (cytosol)
   Genes: AKR1A1
   Evidence: PMID 7669785
   KEGG R02756

72. MAR07594, EC 2.5.1.26
   acylglycerone-phosphate + Hydroxy Alkyl Chain -> alkyl-glycerone-3-phosphate + H+ + fatty acid pool  (peroxisome)
   Genes: AGPS
   KEGG R04311; MetaNetX MNXR108801, MNXR95614

73. MAR07612, EC 3.1.1.47
   2-acetyl-1-alkyl-sn-glycero-3-phosphocholine + H2O -> 1-organyl-2-lyso-sn-glycero-3-phosphocholine + acetate + H+  (extracellular)
   Genes: PLA2G7
   KEGG R04452; MetaNetX MNXR102323, MNXR108896 Closed in the default model.

74. MAR07755, EC 2.7.1.29
   ATP + glycerone -> ADP + DHAP + H+  (extracellular)
   Genes: TKFC
   KEGG R01011; MetaNetX MNXR97361

75. MAR08362, EC 2.3.1.6
   acetylcholine + CoA -> acetyl-CoA + choline  (nucleus)
   Genes: CHAT
   Rhea 18824, 18821; KEGG R01023; MetaNetX MNXR96685 Closed in the default model.

76. MAR08421, EC 3.1.1.7, 3.1.1.8
   acetylcholine + H2O -> acetate + choline + H+  (extracellular)
   Genes: ACHE or BCHE
   Rhea 17562, 17561; KEGG R01026; MetaNetX MNXR95261 Closed in the default model.

77. MAR08519, EC 3.1.1.47
   2-acetyl-1-alkyl-sn-glycero-3-phosphocholine + H2O -> 1-alkyl-2-lysoglycerol-3-phosphocholine + acetate + H+  (extracellular)
   Genes: PLA2G7
   KEGG R04452; MetaNetX MNXR102323 Closed in the default model.

78. MAR08522
   1-radyl-2-acyl-sn-glycero-3-phosphocholine + H2O -> 1-alkyl-2-lysoglycerol-3-phosphocholine + H+ + fatty acid pool  (cytosol)
   MetaNetX MNXR102877

79. MAR08521
   1-alkyl-2-lysoglycerol-3-phosphocholine + acetyl-CoA -> 2-acetyl-1-alkyl-sn-glycero-3-phosphocholine + CoA  (cytosol)
   Genes: LPCAT2 or LPCAT1 or LPCAT4
   KEGG R03437; MetaNetX MNXR102325 Closed in the default model.

80. MAR07611, EC 3.1.1.47
   2-acetyl-1-alkyl-sn-glycero-3-phosphocholine + H2O -> 1-organyl-2-lyso-sn-glycero-3-phosphocholine + acetate + H+  (cytosol)
   Genes: PAFAH1B1 or PAFAH1B3 or PAFAH2 or ASPG or PAFAH1B2
   KEGG R04452; MetaNetX MNXR102323, MNXR108896 Closed in the default model.

81. MAR07613, EC 2.3.1.67
   1-organyl-2-lyso-sn-glycero-3-phosphocholine + acetyl-CoA -> 2-acetyl-1-alkyl-sn-glycero-3-phosphocholine + CoA  (cytosol)
   Genes: LPCAT2 or LPCAT1
   KEGG R03437; MetaNetX MNXR102325, MNXR108169 Closed in the default model.

82. MAR08518, EC 3.1.1.47
   2-acetyl-1-alkyl-sn-glycero-3-phosphocholine + H2O -> 1-alkyl-2-lysoglycerol-3-phosphocholine + acetate + H+  (cytosol)
   Genes: PAFAH1B1 or PAFAH1B3 or PAFAH2 or ASPG or PAFAH1B2
   KEGG R04452; MetaNetX MNXR102323 Closed in the default model.

83. RE3378C, EC 1.14.14.1
   1-alkyl-2-lysoglycerol-3-phosphocholine + H2O -> choline + H+ + 1-Alkyl-Sn-Glycerol 3-Phosphate  (cytosol) Closed in the default model.

84. RE3039C
   acetyl-CoA + 1-Alkyl-Sn-Glycerol 3-Phosphate <-> CoA + 1-Alkyl-2-Acetyl-Sn-Glycerol 3-Phosphate  (cytosol)

85. Alkylacetylglycerophosphatase, EC 3.1.3.59
   H2O + 1-Alkyl-2-Acetyl-Sn-Glycerol 3-Phosphate <-> 1-alkyl-2-acetyl-sn-glycerol + Pi  (cytosol)
   Evidence: PMID 8786821

86. MAR08523, EC 3.1.4.4
   H2O + PC-LD pool -> choline + H+ + phosphatidate-LD-PC pool  (Golgi apparatus)
   Genes: PLD1 or PLD3 or PLD2 or PLD4
   KEGG R01310; MetaNetX MNXR102408 Closed in the default model.

87. Phosphatidate Cytidylyltransferase, EC 2.7.7.41
   CTP + H+ + phosphatidate-LD-PI pool -> PPi + CDP-diacylglycerol-LD-PI pool  (mitochondria)
   Genes: CDS2 or CDS1
   MetaNetX MNXR96563 Closed in the default model.

88. Diacylglycerol Phosphate Kinase (Homo Sapiens), EC 2.7.1.107
   1,2-diacylglycerol-LD-TAG pool + ATP <-> ADP + H+ + phosphatidate-LD-TAG pool  (nucleus)
   Genes: DGKZ or DGKI
   MetaNetX MNXR97113

89. Phosphatidylethanolamine N-Methyltransferase, EC 2.1.1.17
   PE-LD pool + 3 SAM -> 3 H+ + PC-LD pool + 3 SAH  (endoplasmic reticulum)
   Genes: PEMT
   Evidence: PMID 9989271
   MetaNetX MNXR102503 Closed in the default model.

90. MAR08525, EC 3.1.4.4
   H2O + PC-LD pool -> choline + H+ + phosphatidate-LD-PC pool  (endoplasmic reticulum)
   Genes: PLD1 or PLD3 or PLD2 or PLD4
   KEGG R01310; MetaNetX MNXR102408 Closed in the default model.

91. Phosphatidylserine Decarboxylase, EC 4.1.1.65
   H+ + PS-LD pool -> CO2 + PE-LD pool  (mitochondria)
   Genes: PISD
   Evidence: PMID 15052331, 9370338
   MetaNetX MNXR103241

92. Phosphatidylethanolamine N-Methyltransferase, EC 2.1.1.17
   PE-LD pool + 3 SAM -> 3 H+ + 3 SAH + PC-LD pool  (mitochondria)
   Genes: PEMT
   Evidence: PMID 9989271
   MetaNetX MNXR102503

93. Choline Phosphatase, EC 3.1.4.4
   H2O + PC-LD pool -> choline + H+ + phosphatidate-LD-PC pool  (mitochondria)
   Genes: PLD1
   Evidence: PMID 11481335, 8530346
   MetaNetX MNXR102408

94. Alcohol Dehydrogenase (NADP+), EC 1.1.1.2
   alkyl-glycerone-3-phosphate + H+ + NADPH -> NADP+ + 1-Alkyl-Sn-Glycerol 3-Phosphate  (cytosol)
   Genes: AKR1A1
   Evidence: PMID 3615425

Genes: GK5, GK2, GK, GK3, CHPT1, CEPT1, GPD1, GPD1L, GPD2, GPAM, GPAT3, GPAT4, GPAT2, ABHD5, AGPAT4, MBOAT2, AGPAT5, AGPAT3, AGPAT2, MBOAT1, LCLAT1, AGPAT1, CDS2, CDS1, PGS1, CRLS1, PLPP1, LPIN2, PLPPR2, PLPPR4, PLPPR3, LPIN3, LPIN1, PLPP2, PLPP5, PLPP3, PLPP4, CDIPT, SELENOI, PISD, PTDSS2, PTDSS1, PLD1, PLD3, PLD2, PLD4, PLD6, PLA2G10, PLA2G3, PLA2G4C, PLA2G4A, PLA2G2D, PLA2G12A, PLA2G5, PLA2G12B, PLA2G2F, PLA2G4D, PLB1, PLA2G4F, JMJD7-PLA2G4B, PLA2G1B, PLAAT3, PLA2G6, PLA2G2C, PLA2G4E, PLA2G2A, PLA2G2E, PLA2G4B, LPCAT2, LPCAT3, LPCAT1, LPCAT4, LYPLA2, PNPLA6, PLA2G15, LGALS13, CLC, LYPLA1, PNPLA7, PNPLA8, ASPG, CLCF1, LCAT, GPCPD1, CHKB, CHKA, PCYT1B, PCYT1A, CHAT, ACHE, BCHE, ETNK1, ETNK2, PHOSPHO1, PCYT2, PEMT, CYP27A1, AKR1A1, AGPS, PAFAH1B1, PAFAH1B3, PAFAH2, PAFAH1B2, PLA2G7, TKFC, ENPP6, DGKZ, DGKI, PTPMT1